model_lp12 (SystemsBioinformatics/pub-data): Arginine and proline metabolism
Organism: Lactiplantibacillus plantarum WCFS1
6 reactions and 6 genes.

1. R00558 (L-Arginine+Oxygen+NADPH+H+<=>N(omega)-Hydroxyarginine+NADP++H2O)
   L-Arginine + Oxygen + NADPH + H+ <-> N(omega)-Hydroxyarginine + H2O + NADP+  (C 00001)
   Genes: lp_1528
   KEGG R00558

2. R00111 (NADPH+2N(omega)-Hydroxyarginine+2Oxygen+H+<=>NADP++2Nitricoxide+2L-Citrulline+2H2O)
   2 N(omega)-Hydroxyarginine + 2 Oxygen + NADPH + H+ <-> 2 L-Citrulline + 2 Nitric oxide + 2 H2O + NADP+  (C 00001)
   Genes: lp_1528
   KEGG R00111

3. R00239 (ATP+L-Glutamate<=>ADP+L-Glutamyl5-phosphate)
   L-Glutamate + ATP <-> L-Glutamyl 5-phosphate + ADP  (C 00001)
   Genes: lp_0016
   KEGG R00239

4. R03313 (L-Glutamate5-semialdehyde+Orthophosphate+NADP+<=>L-Glutamyl5-phosphate+NADPH+H+)
   L-Glutamate 5-semialdehyde + NADP+ + Orthophosphate <-> L-Glutamyl 5-phosphate + NADPH + H+  (C 00001)
   Genes: lp_0017
   KEGG R03313

5. R00135 (Peptide+H2O<=>L-Proline+Peptide)
   H2O <-> Peptide + L-Proline  (C 00001)
   Genes: lp_0088 or lp_0853
   KEGG R00135

6. R03180 (4-Guanidinobutanamide+H2O<=>4-Guanidinobutanoate+Ammonia)
   4-Guanidinobutanamide + H2O <-> 4-Guanidinobutanoate + Ammonia  (C 00001)
   Genes: lp_0433
   KEGG R03180

Genes: lp_1528, lp_0016, lp_0017, lp_0088, lp_0853, lp_0433